Biosynthesis of cofactors - Corynebacterium diphtheriae CDCE 8392
KEGG pathway cdd01240
Organism: Corynebacterium diphtheriae CDCE 8392 (Prokaryotes > Bacteria > Actinomycetota > Corynebacterium)
The steps and any description are KEGG's general ones. This genome's genes are matched to them by orthology.
Class: Pathway map

[Cobalamin biosynthesis, cobyrinate a,c-diamide => cobalamin (module M00122, complete in this genome)]
(1) Cob(II)yrinate a,c diamide => Adenosyl cobyrinate a,c diamide. 2 ATP + 2 Cob(II)yrinate a,c diamide + [Reduced NADPH---hemoprotein reductase] <=> 2 Triphosphate + 2 Adenosyl cobyrinate a,c diamide + [Oxidized NADPH---hemoprotein reductase] (R12184, EC 2.5.1.17). Catalysed by cob(I)alamin adenosyltransferase: CDCE8392_1761; cob(I)alamin adenosyltransferase: CDCE8392_1408.
(2) Adenosyl cobyrinate a,c diamide => Adenosyl cobyrinate hexaamide. Adenosyl cobyrinate a,c diamide + 4 L-Glutamine + 4 ATP + 4 H2O <=> Adenosyl cobyrinate hexaamide + 4 L-Glutamate + 4 Orthophosphate + 4 ADP (R05225, EC 6.3.5.10). Catalysed by adenosylcobyric acid synthase: cobQ (CDCE8392_1414).
(3) Adenosyl cobyrinate hexaamide => Adenosyl cobinamide. ATP + Adenosyl cobyrinate hexaamide + (R)-1-Aminopropan-2-ol <=> ADP + Orthophosphate + Adenosyl cobinamide (R07302, EC 6.3.1.10). Catalysed by adenosylcobinamide-phosphate synthase: CDCE8392_1581.
(4) Adenosyl cobinamide => Adenosyl cobinamide phosphate. Adenosyl cobinamide + ATP <=> Adenosyl cobinamide phosphate + ADP (R05221, EC 2.7.1.156). Catalysed by adenosylcobinamide kinase / adenosylcobinamide-phosphate guanylyltransferase: cobU (CDCE8392_1539). Alternatively: Adenosyl cobinamide + GTP <=> Adenosyl cobinamide phosphate + GDP (R06558, EC 2.7.1.156). Catalysed by adenosylcobinamide kinase / adenosylcobinamide-phosphate guanylyltransferase: cobU.
  Alternative to steps 3-4: Adenosyl cobyrinate hexaamide => Adenosyl cobinamide phosphate. Adenosyl cobyrinate hexaamide + D-1-Aminopropan-2-ol O-phosphate + ATP <=> Adenosyl cobinamide phosphate + ADP + Orthophosphate (R06529, EC 6.3.1.10). Catalysed by adenosylcobinamide-phosphate synthase: CDCE8392_1581.
(5) Adenosyl cobinamide phosphate => Adenosine-GDP-cobinamide. Adenosyl cobinamide phosphate + GTP <=> Adenosine-GDP-cobinamide + Diphosphate (R05222, EC 2.7.7.62). Catalysed by adenosylcobinamide kinase / adenosylcobinamide-phosphate guanylyltransferase: cobU.
(6) New starting compound: Dimethylbenzimidazole => N1-(5-Phospho-alpha-D-ribosyl)-5,6-dimethylbenzimidazole. Nicotinate D-ribonucleotide + Dimethylbenzimidazole <=> Nicotinate + N1-(5-Phospho-alpha-D-ribosyl)-5,6-dimethylbenzimidazole + H+ (R04148, EC 2.4.2.21). Catalysed by nicotinate-nucleotide--dimethylbenzimidazole phosphoribosyltransferase: cobT (CDCE8392_1540).
(7) N1-(5-Phospho-alpha-D-ribosyl)-5,6-dimethylbenzimidazole => alpha-Ribazole. N1-(5-Phospho-alpha-D-ribosyl)-5,6-dimethylbenzimidazole + H2O <=> alpha-Ribazole + Orthophosphate (R04594, EC 3.1.3.73). Catalysed by ribonuclease H / adenosylcobalamin/alpha-ribazole phosphatase: CDCE8392_1574.
(8) Adenosine-GDP-cobinamide + alpha-Ribazole => Cobamide coenzyme. Cobamide coenzyme + GMP <=> Adenosine-GDP-cobinamide + alpha-Ribazole (R05223, EC 2.7.8.26). Catalysed by adenosylcobinamide-GDP ribazoletransferase: cobS (CDCE8392_1541).

[Heme biosynthesis, bacteria, glutamyl-tRNA => coproporphyrin III => heme (module M00926, complete in this genome)]
(1) L-Glutamyl-tRNA(Glu) => (S)-4-Amino-5-oxopentanoate. L-Glutamyl-tRNA(Glu) + NADPH + H+ <=> (S)-4-Amino-5-oxopentanoate + tRNA(Glu) + NADP+ (R04109, EC 1.2.1.70). Catalysed by glutamyl-tRNA reductase: hemA (CDCE8392_0352).
(2) (S)-4-Amino-5-oxopentanoate => 5-Aminolevulinate. 5-Aminolevulinate <=> (S)-4-Amino-5-oxopentanoate (R02272, EC 5.4.3.8). Catalysed by glutamate-1-semialdehyde 2,1-aminomutase: hemL (CDCE8392_0361).
(3) 5-Aminolevulinate => Porphobilinogen. 2 5-Aminolevulinate <=> Porphobilinogen + 2 H2O (R00036, EC 4.2.1.24). Catalysed by porphobilinogen synthase: hemB (CDCE8392_0355).
(4) Porphobilinogen => Hydroxymethylbilane. 4 Porphobilinogen + H2O <=> Hydroxymethylbilane + 4 Ammonia (R00084, EC 2.5.1.61). Catalysed by hydroxymethylbilane synthase: hemC (CDCE8392_0353).
(5) Hydroxymethylbilane => Uroporphyrinogen III. Hydroxymethylbilane <=> Uroporphyrinogen III + H2O (R03165, EC 4.2.1.75). Catalysed by uroporphyrinogen III methyltransferase / synthase: hemD (CDCE8392_0354).
(6) Uroporphyrinogen III => Coproporphyrinogen III. Uroporphyrinogen III <=> Coproporphyrinogen III + 4 CO2 (R03197, EC 4.1.1.37). Catalysed by uroporphyrinogen decarboxylase: hemE (CDCE8392_0359).
(7) Coproporphyrinogen III => Coproporphyrin III. Coproporphyrinogen III + 3 Oxygen <=> Coproporphyrin III + 3 Hydrogen peroxide (R04178, EC 1.3.3.15). Catalysed by protoporphyrinogen/coproporphyrinogen III oxidase: hemG (CDCE8392_0360).
(8) Coproporphyrin III => Fe-coproporphyrin III. Fe-coproporphyrin III + 2 H+ <=> Coproporphyrin III + Fe2+ (R11329, EC 4.99.1.9). Catalysed by protoporphyrin/coproporphyrin ferrochelatase: hemH (CDCE8392_1184).
(9) Fe-coproporphyrin III => Heme. Fe-coproporphyrin III + 2 Hydrogen peroxide <=> Heme + 2 CO2 + 4 H2O (R11522, EC 1.3.98.5). Catalysed by hydrogen peroxide-dependent heme synthase: CDCE8392_1312.

[Coenzyme A biosynthesis, pantothenate => CoA (module M00120, complete in this genome)]
(1) Pantothenate => D-4'-Phosphopantothenate. ATP + Pantothenate <=> ADP + D-4'-Phosphopantothenate (R03018, EC 2.7.1.33). Catalysed by type I pantothenate kinase: coaA (CDCE8392_0838).
(2) D-4'-Phosphopantothenate => (R)-4'-Phosphopantothenoyl-L-cysteine. CTP + D-4'-Phosphopantothenate + L-Cysteine <=> CMP + Diphosphate + (R)-4'-Phosphopantothenoyl-L-cysteine (R04231, EC 6.3.2.5). Catalysed by phosphopantothenoylcysteine decarboxylase / phosphopantothenate---cysteine ligase: dfp (CDCE8392_1229).
(3) (R)-4'-Phosphopantothenoyl-L-cysteine => Pantetheine 4'-phosphate. (R)-4'-Phosphopantothenoyl-L-cysteine <=> Pantetheine 4'-phosphate + CO2 (R03269, EC 4.1.1.36). Catalysed by phosphopantothenoylcysteine decarboxylase / phosphopantothenate---cysteine ligase: dfp.
(4) Pantetheine 4'-phosphate => Dephospho-CoA. ATP + Pantetheine 4'-phosphate <=> Diphosphate + Dephospho-CoA (R03035, EC 2.7.7.3). Catalysed by pantetheine-phosphate adenylyltransferase: coaD (CDCE8392_1041).
(5) Dephospho-CoA => CoA. ATP + Dephospho-CoA <=> ADP + CoA (R00130, EC 2.7.1.24). Catalysed by dephospho-CoA kinase: coaE (CDCE8392_1054).

[Biotin biosynthesis, pimeloyl-ACP/CoA => biotin (module M00123, complete in this genome)]
(1) Pimeloyl-[acyl-carrier protein] => 8-Amino-7-oxononanoate. Pimeloyl-[acyl-carrier protein] + L-Alanine <=> 8-Amino-7-oxononanoate + Acyl-carrier protein + CO2 (R10124, EC 2.3.1.47). Catalysed by 8-amino-7-oxononanoate synthase: CDCE8392_1299.
(2) New starting compound: Pimeloyl-CoA => 8-Amino-7-oxononanoate. Pimeloyl-CoA + L-Alanine <=> 8-Amino-7-oxononanoate + CoA + CO2 (R03210, EC 2.3.1.47). Catalysed by 8-amino-7-oxononanoate synthase: CDCE8392_1299.
(3) 8-Amino-7-oxononanoate => 7,8-Diaminononanoate. S-Adenosyl-L-methionine + 8-Amino-7-oxononanoate <=> S-Adenosyl-4-methylthio-2-oxobutanoate + 7,8-Diaminononanoate (R03231, EC 2.6.1.62). Catalysed by adenosylmethionine---8-amino-7-oxononanoate aminotransferase: bioA (CDCE8392_1092).
(4) 7,8-Diaminononanoate => Dethiobiotin. ATP + 7,8-Diaminononanoate + CO2 <=> ADP + Orthophosphate + Dethiobiotin (R03182, EC 6.3.3.3). Catalysed by dethiobiotin synthetase: bioD1 (CDCE8392_1090), bioD (CDCE8392_1093).
(5) Dethiobiotin => Biotin. Dethiobiotin + Sulfur donor + 2 S-Adenosyl-L-methionine + 2 e- + 2 H+ <=> Biotin + 2 L-Methionine + 2 5'-Deoxyadenosine (R01078, EC 2.8.1.6). Catalysed by biotin synthase: bioB (CDCE8392_0068), CDCE8392_1026.

[Adenine ribonucleotide biosynthesis, IMP => ADP,ATP (module M00049, complete in this genome)]
(1) IMP => N6-(1,2-Dicarboxyethyl)-AMP. GTP + IMP + L-Aspartate <=> GDP + Orthophosphate + N6-(1,2-Dicarboxyethyl)-AMP (R01135, EC 6.3.4.4). Catalysed by adenylosuccinate synthase: purA (CDCE8392_1941).
(2) N6-(1,2-Dicarboxyethyl)-AMP => AMP. N6-(1,2-Dicarboxyethyl)-AMP <=> Fumarate + AMP (R01083, EC 4.3.2.2). Catalysed by adenylosuccinate lyase: purB (CDCE8392_1818).
(3) AMP => ADP. ATP + AMP <=> 2 ADP (R00127, EC 2.7.4.3). Catalysed by adenylate kinase: adk (CDCE8392_0486).
(4) ADP => ATP. ATP + NDP <=> ADP + Nucleoside triphosphate (R00331, EC 2.7.4.6). Catalysed by nucleoside-diphosphate kinase: ndk (CDCE8392_1678).

[C1-unit interconversion, prokaryotes (module M00140, complete in this genome)]
(1) Tetrahydrofolate => 5,10-Methylenetetrahydrofolate. 5,10-Methylenetetrahydrofolate + Glycine + H2O <=> Tetrahydrofolate + L-Serine (R00945, EC 2.1.2.1). Catalysed by glycine hydroxymethyltransferase: glyA (CDCE8392_0839).
(2) 5,10-Methylenetetrahydrofolate <=> 5,10-Methenyltetrahydrofolate. 5,10-Methylenetetrahydrofolate + NADP+ <=> 5,10-Methenyltetrahydrofolate + NADPH (R01220, EC 1.5.1.5). Catalysed by methylenetetrahydrofolate dehydrogenase (NADP+) / methenyltetrahydrofolate cyclohydrolase: folD (CDCE8392_0566).
(3) 5,10-Methenyltetrahydrofolate <=> 10-Formyltetrahydrofolate. 5,10-Methenyltetrahydrofolate + H2O <=> 10-Formyltetrahydrofolate + H+ (R01655, EC 3.5.4.9). Catalysed by methylenetetrahydrofolate dehydrogenase (NADP+) / methenyltetrahydrofolate cyclohydrolase: folD.
(4) 10-Formyltetrahydrofolate => Tetrahydrofolate. Tetrahydrofolate + Formate + ATP <=> ADP + Orthophosphate + 10-Formyltetrahydrofolate (R00943, EC 6.3.4.3). Catalysed by formate--tetrahydrofolate ligase: fhs (CDCE8392_1153).

[Lipoic acid biosynthesis, plants and bacteria, octanoyl-ACP => dihydrolipoyl-E2/H (module M00881, complete in this genome)]
(1) Octanoyl-[acp] => [Lipoyl-carrier protein E2]-N6-octanoyl-L-lysine. Octanoyl-[acp] + Lipoyl-carrier protein E2 <=> [Lipoyl-carrier protein E2]-N6-octanoyl-L-lysine + Acyl-carrier protein (R12427, EC 2.3.1.181). Catalysed by lipoyl(octanoyl) transferase: lipB (CDCE8392_1546).
(2) [Lipoyl-carrier protein E2]-N6-octanoyl-L-lysine => Enzyme N6-(dihydrolipoyl)lysine. [Lipoyl-carrier protein E2]-N6-octanoyl-L-lysine + [Fe-S] cluster scaffold protein carrying a [4Fe-4S]2+ cluster + 2 S-Adenosyl-L-methionine + 2 Reduced [2Fe-2S] ferredoxin + 8 H+ <=> Enzyme N6-(dihydrolipoyl)lysine + [Fe-S] cluster scaffold protein + 2 Hydrogen sulfide + 4 Fe2+ + 2 L-Methionine + 2 5'-Deoxyadenosine + 2 Oxidized [2Fe-2S] ferredoxin (R12423, EC 2.8.1.8). Catalysed by lipoyl synthase: CDCE8392_1547.
(3) From the substrate of step 1: Octanoyl-[acp] => [Glycine cleavage system H]-N6-octanoyl-L-lysine. Octanoyl-[acp] + Glycine cleavage system H <=> [Glycine cleavage system H]-N6-octanoyl-L-lysine + Acyl-carrier protein (R12428, EC 2.3.1.181). Catalysed by lipoyl(octanoyl) transferase: lipB.
(4) [Glycine cleavage system H]-N6-octanoyl-L-lysine => Dihydrolipoylprotein. [Glycine cleavage system H]-N6-octanoyl-L-lysine + [Fe-S] cluster scaffold protein carrying a [4Fe-4S]2+ cluster + 2 S-Adenosyl-L-methionine + 2 Reduced [2Fe-2S] ferredoxin + 8 H+ <=> Dihydrolipoylprotein + [Fe-S] cluster scaffold protein + 2 Hydrogen sulfide + 4 Fe2+ + 2 L-Methionine + 2 5'-Deoxyadenosine + 2 Oxidized [2Fe-2S] ferredoxin (R12424, EC 2.8.1.8). Catalysed by lipoyl synthase: CDCE8392_1547.

[Cobalamin biosynthesis, aerobic, uroporphyrinogen III => precorrin 2 => cobyrinate a,c-diamide (module M00925, partly present)]
(1) Uroporphyrinogen III => Precorrin 2. 2 S-Adenosyl-L-methionine + Uroporphyrinogen III <=> 2 S-Adenosyl-L-homocysteine + Precorrin 2 (R03194, EC 2.1.1.107). Catalysed by uroporphyrin-III C-methyltransferase: CDCE8392_1404; uroporphyrinogen III methyltransferase / synthase: hemD.
(2) Precorrin 2 => Precorrin 3A. S-Adenosyl-L-methionine + Precorrin 2 <=> S-Adenosyl-L-homocysteine + Precorrin 3A + H+ (R03948, EC 2.1.1.130). Catalysed by precorrin-2 C20-methyltransferase / precorrin-3B C17-methyltransferase: cobIJ (CDCE8392_1134).
(3) Precorrin 3A => Precorrin 3B. Precorrin 3A + Oxygen + NADH + H+ <=> Precorrin 3B + NAD+ + H2O (R05217, EC 1.14.13.83). Catalysed by precorrin-3B synthase: CDCE8392_1132.
(4) Precorrin 3B => Precorrin 4. S-Adenosyl-L-methionine + Precorrin 3B <=> S-Adenosyl-L-homocysteine + Precorrin 4 (R05180, EC 2.1.1.131). Catalysed by precorrin-2 C20-methyltransferase / precorrin-3B C17-methyltransferase: cobIJ.
(5) Precorrin 4 => Precorrin 5. S-Adenosyl-L-methionine + Precorrin 4 <=> S-Adenosyl-L-homocysteine + Precorrin 5 (R05181, EC 2.1.1.133). Catalysed by precorrin-4/cobalt-precorrin-4 C11-methyltransferase: cobM (CDCE8392_1136).
(6) Precorrin 5 => Precorrin 6X. Precorrin 6X + Acetate + S-Adenosyl-L-homocysteine <=> Precorrin 5 + S-Adenosyl-L-methionine + H2O (R05219, EC 2.1.1.152). Catalysed by precorrin-6A synthase: CDCE8392_0734.
(7) Precorrin 6X => Precorrin 6Y. Precorrin 6Y + NADP+ <=> Precorrin 6X + NADPH + H+ (R05150, EC 1.3.1.54). Catalysed by precorrin-6A/cobalt-precorrin-6A reductase: cobK (CDCE8392_1135).
(8) Precorrin 6Y => Precorrin 8X. 2 S-Adenosyl-L-methionine + Precorrin 6Y <=> 2 S-Adenosyl-L-homocysteine + Precorrin 8X + CO2 (R05149, EC 2.1.1.132). Catalysed by precorrin-6B C5,15-methyltransferase / cobalt-precorrin-6B C5,C15-methyltransferase: cobL (CDCE8392_1137).
(9) Precorrin 8X <=> Hydrogenobyrinate (R05177, EC 5.4.99.61). Catalysed by precorrin-8X/cobalt-precorrin-8 methylmutase: cobH (CDCE8392_1133).
(10) Hydrogenobyrinate => Hydrogenobyrinate a,c diamide. Hydrogenobyrinate + 2 L-Glutamine + 2 ATP + 2 H2O <=> Hydrogenobyrinate a,c diamide + 2 Orthophosphate + 2 L-Glutamate + 2 ADP (R05224, EC 6.3.5.9). Catalysed by cobyrinic acid a,c-diamide synthase: CDCE8392_1407.
(11) Hydrogenobyrinate a,c diamide => Cob(II)yrinate a,c diamide. Hydrogenobyrinate a,c diamide + Cobalt ion + ATP + H2O <=> Cob(II)yrinate a,c diamide + Orthophosphate + ADP + H+ (R05227, EC 6.6.1.2). Catalysed by cobaltochelatase CobN: cobN (CDCE8392_1131).

[Heme biosynthesis, plants and bacteria, glutamate => heme (module M00121, partly present)]
(1) L-Glutamate => L-Glutamyl-tRNA(Glu). tRNA(Glu) + L-Glutamate + ATP <=> L-Glutamyl-tRNA(Glu) + Diphosphate + AMP (R05578, EC 6.1.1.17). Catalysed by glutamyl-tRNA synthetase: gltX (CDCE8392_0208), gltS (CDCE8392_1017).
(2) L-Glutamyl-tRNA(Glu) => (S)-4-Amino-5-oxopentanoate. Reaction R04109 (hemA), as in step 1 of module M00926.
(3) (S)-4-Amino-5-oxopentanoate => 5-Aminolevulinate. Reaction R02272 (hemL), as in step 2 of module M00926.
(4) 5-Aminolevulinate => Porphobilinogen. Reaction R00036 (hemB), as in step 3 of module M00926.
(5) Porphobilinogen => Hydroxymethylbilane. Reaction R00084 (hemC), as in step 4 of module M00926.
(6) Hydroxymethylbilane => Uroporphyrinogen III. Reaction R03165 (hemD), as in step 5 of module M00926.
(7) Uroporphyrinogen III => Coproporphyrinogen III. Reaction R03197 (hemE), as in step 6 of module M00926.
(8) Coproporphyrinogen III => Protoporphyrinogen IX. Reaction R03220 or R06895. No gene is listed for this step.
(9) Protoporphyrinogen IX => Protoporphyrin. Protoporphyrinogen IX + 3 Oxygen <=> Protoporphyrin + 3 Hydrogen peroxide (R03222, EC 1.3.3.4). Catalysed by protoporphyrinogen/coproporphyrinogen III oxidase: hemG.
(10) Protoporphyrin => Heme. Protoporphyrin + Fe2+ <=> Heme + 2 H+ (R00310, EC 4.98.1.1). Catalysed by protoporphyrin/coproporphyrin ferrochelatase: hemH.

[Riboflavin biosynthesis, plants and bacteria, GTP => riboflavin/FMN/FAD (module M00125, partly present)]
(1) GTP => 2,5-Diamino-6-(5-phospho-D-ribosylamino)pyrimidin-4(3H)-one. GTP + 4 H2O <=> Formate + 2,5-Diamino-6-(5-phospho-D-ribosylamino)pyrimidin-4(3H)-one + 2 Orthophosphate (R00425, EC 3.5.4.25). Catalysed by 3,4-dihydroxy 2-butanone 4-phosphate synthase / GTP cyclohydrolase II: ribA (CDCE8392_1220).
(2) 2,5-Diamino-6-(5-phospho-D-ribosylamino)pyrimidin-4(3H)-one => 5-Amino-6-(5'-phosphoribosylamino)uracil. 2,5-Diamino-6-(5-phospho-D-ribosylamino)pyrimidin-4(3H)-one + H2O <=> 5-Amino-6-(5'-phosphoribosylamino)uracil + Ammonia (R03459, EC 3.5.4.26). Catalysed by diaminohydroxyphosphoribosylaminopyrimidine deaminase / 5-amino-6-(5-phosphoribosylamino)uracil reductase: ribD (CDCE8392_1222).
(3) 5-Amino-6-(5'-phosphoribosylamino)uracil => 5-Amino-6-(5'-phospho-D-ribitylamino)uracil. 5-Amino-6-(5'-phospho-D-ribitylamino)uracil + NADP+ <=> 5-Amino-6-(5'-phosphoribosylamino)uracil + NADPH + H+ (R03458, EC 1.1.1.193). Catalysed by diaminohydroxyphosphoribosylaminopyrimidine deaminase / 5-amino-6-(5-phosphoribosylamino)uracil reductase: ribD.
(4) 5-Amino-6-(5'-phospho-D-ribitylamino)uracil => 5-Amino-6-(1-D-ribitylamino)uracil. Reaction R07280. No gene is listed for this step.
(5) New starting compound: D-Ribulose 5-phosphate => L-3,4-Dihydroxybutan-2-one 4-phosphate. D-Ribulose 5-phosphate <=> L-3,4-Dihydroxybutan-2-one 4-phosphate + Formate (R07281, EC 4.1.99.12). Catalysed by 3,4-dihydroxy 2-butanone 4-phosphate synthase / GTP cyclohydrolase II: ribA.
(6) 5-Amino-6-(1-D-ribitylamino)uracil + L-3,4-Dihydroxybutan-2-one 4-phosphate => 6,7-Dimethyl-8-(D-ribityl)lumazine. 5-Amino-6-(1-D-ribitylamino)uracil + L-3,4-Dihydroxybutan-2-one 4-phosphate <=> 6,7-Dimethyl-8-(D-ribityl)lumazine + 2 H2O + Orthophosphate (R04457, EC 2.5.1.78). Catalysed by 6,7-dimethyl-8-ribityllumazine synthase: ribH (CDCE8392_1219).
(7) 6,7-Dimethyl-8-(D-ribityl)lumazine => Riboflavin. 2 6,7-Dimethyl-8-(D-ribityl)lumazine <=> Riboflavin + 5-Amino-6-(1-D-ribitylamino)uracil (R00066, EC 2.5.1.9). Catalysed by riboflavin synthase: ribE (CDCE8392_1221).
(8) Riboflavin => FMN. ATP + Riboflavin <=> ADP + FMN (R00549, EC 2.7.1.26). Catalysed by riboflavin kinase / FMN adenylyltransferase: CDCE8392_1389.
(9) FMN => FAD. ATP + FMN <=> Diphosphate + FAD (R00161, EC 2.7.7.2). Catalysed by riboflavin kinase / FMN adenylyltransferase: CDCE8392_1389.

[Tetrahydrofolate biosynthesis, mediated by ribA and trpF, GTP => THF (module M00840, partly present)]
(1) GTP => 2,5-Diamino-6-(5-phospho-D-ribosylamino)pyrimidin-4(3H)-one. Reaction R00425 (ribA), as in step 1 of module M00125.
(2) 2,5-Diamino-6-(5-phospho-D-ribosylamino)pyrimidin-4(3H)-one => Dihydroneopterin phosphate. Reaction R11072. No gene is listed for this step.
(3) Dihydroneopterin phosphate => 7,8-Dihydroneopterin. Reaction R04621. No gene is listed for this step.
(4) 7,8-Dihydroneopterin => 6-(Hydroxymethyl)-7,8-dihydropterin. 7,8-Dihydroneopterin <=> Glycolaldehyde + 6-(Hydroxymethyl)-7,8-dihydropterin (R03504, EC 4.1.2.25). Catalysed by 7,8-dihydroneopterin aldolase/epimerase/oxygenase: folX (CDCE8392_1881).
(5) 6-(Hydroxymethyl)-7,8-dihydropterin => 6-Hydroxymethyl-7,8-dihydropterin diphosphate. ATP + 6-(Hydroxymethyl)-7,8-dihydropterin <=> AMP + 6-Hydroxymethyl-7,8-dihydropterin diphosphate (R03503, EC 2.7.6.3). Catalysed by 2-amino-4-hydroxy-6-hydroxymethyldihydropteridine diphosphokinase: folK (CDCE8392_1880).
(6) From the product of step 4: 6-(Hydroxymethyl)-7,8-dihydropterin => Dihydropteroate. 6-(Hydroxymethyl)-7,8-dihydropterin + 4-Aminobenzoate <=> Dihydropteroate + H2O (R03066, EC 2.5.1.15). Catalysed by dihydropteroate synthase: CDCE8392_1882.
(7) From the product of step 5: 6-Hydroxymethyl-7,8-dihydropterin diphosphate => Dihydropteroate. 6-Hydroxymethyl-7,8-dihydropterin diphosphate + 4-Aminobenzoate <=> Diphosphate + Dihydropteroate (R03067, EC 2.5.1.15). Catalysed by dihydropteroate synthase: CDCE8392_1882.
(8) Dihydropteroate => Dihydrofolate. ATP + Dihydropteroate + L-Glutamate <=> ADP + Orthophosphate + Dihydrofolate (R02237, EC 6.3.2.12, 6.3.2.17). Catalysed by dihydrofolate synthase / folylpolyglutamate synthase: folC (CDCE8392_1680).
(9) Dihydrofolate <=> Tetrahydrofolate. Tetrahydrofolate + NAD+ <=> Dihydrofolate + NADH + H+ (R00936, EC 1.5.1.3). Catalysed by dihydrofolate reductase: CDCE8392_0736. Alternatively: Tetrahydrofolate + NADP+ <=> Dihydrofolate + NADPH + H+ (R00939, EC 1.5.1.3). Catalysed by dihydrofolate reductase: CDCE8392_0736.

[De novo pyrimidine biosynthesis, glutamine (+ PRPP) => UMP (module M00051, partly present)]
(1) L-Glutamine => Carbamoyl phosphate. 2 ATP + L-Glutamine + HCO3- + H2O <=> 2 ADP + Orthophosphate + L-Glutamate + Carbamoyl phosphate (R00575, EC 6.3.5.5). Catalysed by carbamoyl-phosphate synthase large subunit: carB (CDCE8392_1234); carbamoyl-phosphate synthase small subunit: carA (CDCE8392_1235).
(2) Carbamoyl phosphate => N-Carbamoyl-L-aspartate. Carbamoyl phosphate + L-Aspartate <=> Orthophosphate + N-Carbamoyl-L-aspartate (R01397, EC 2.1.3.2). Catalysed by aspartate carbamoyltransferase catalytic subunit: pyrB (CDCE8392_1237).
(3) N-Carbamoyl-L-aspartate => (S)-Dihydroorotate. (S)-Dihydroorotate + H2O <=> N-Carbamoyl-L-aspartate (R01993, EC 3.5.2.3). Catalysed by dihydroorotase: pyrC (CDCE8392_1236).
(4) (S)-Dihydroorotate => Orotate. (S)-Dihydroorotate + Quinone <=> Orotate + Hydroquinone (R01868, EC 1.3.5.2). Catalysed by dihydroorotate dehydrogenase: pyrD (CDCE8392_1165).
(5) Orotate + 5-Phospho-alpha-D-ribose 1-diphosphate => Orotidine 5'-phosphate. Orotidine 5'-phosphate + Diphosphate <=> Orotate + 5-Phospho-alpha-D-ribose 1-diphosphate (R01870, EC 2.4.2.10). Catalysed by orotate phosphoribosyltransferase: pyrE (CDCE8392_1991).
(6) Orotidine 5'-phosphate => UMP. Orotidine 5'-phosphate <=> UMP + CO2 (R00965, EC 4.1.1.23). Catalysed by orotidine-5'-phosphate decarboxylase: pyrF (CDCE8392_1233).

[Menaquinone biosynthesis, chorismate (+ polyprenyl-PP) => menaquinol (module M00116, partly present)]
(1) Chorismate <=> Isochorismate. Reaction R01717. No gene is listed for this step.
(2) Isochorismate => 2-Succinyl-5-enolpyruvyl-6-hydroxy-3-cyclohexene-1-carboxylate. Isochorismate + 2-Oxoglutarate <=> 2-Succinyl-5-enolpyruvyl-6-hydroxy-3-cyclohexene-1-carboxylate + CO2 (R08165, EC 2.2.1.9). Catalysed by 2-succinyl-5-enolpyruvyl-6-hydroxy-3-cyclohexene-1-carboxylate synthase: menD (CDCE8392_0375).
(3) 2-Succinyl-5-enolpyruvyl-6-hydroxy-3-cyclohexene-1-carboxylate => (1R,6R)-6-Hydroxy-2-succinylcyclohexa-2,4-diene-1-carboxylate. Reaction R08166. No gene is listed for this step.
(4) (1R,6R)-6-Hydroxy-2-succinylcyclohexa-2,4-diene-1-carboxylate => 2-Succinylbenzoate. 2-Succinylbenzoate + H2O <=> (1R,6R)-6-Hydroxy-2-succinylcyclohexa-2,4-diene-1-carboxylate (R04031, EC 4.2.1.113). Catalysed by o-succinylbenzoate synthase: menC (CDCE8392_0374).
(5) 2-Succinylbenzoate => 2-Succinylbenzoyl-CoA. ATP + 2-Succinylbenzoate + CoA <=> AMP + Diphosphate + 2-Succinylbenzoyl-CoA (R04030, EC 6.2.1.26). Catalysed by o-succinylbenzoate---CoA ligase: menE (CDCE8392_0372).
(6) 2-Succinylbenzoyl-CoA => 1,4-Dihydroxy-2-naphthoyl-CoA. 2-Succinylbenzoyl-CoA <=> 1,4-Dihydroxy-2-naphthoyl-CoA + H2O (R07263, EC 4.1.3.36). Catalysed by naphthoate synthase: menB (CDCE8392_0373).
(7) 1,4-Dihydroxy-2-naphthoyl-CoA => 1,4-Dihydroxy-2-naphthoate. Reaction R07262. No gene is listed for this step.
(8) 1,4-Dihydroxy-2-naphthoate + all-trans-Polyprenyl diphosphate => Demethylmenaquinol. all-trans-Polyprenyl diphosphate + 1,4-Dihydroxy-2-naphthoate <=> Demethylmenaquinol + Diphosphate + CO2 (R10757, EC 2.5.1.74). Catalysed by 1,4-dihydroxy-2-naphthoate polyprenyltransferase: menA (CDCE8392_0370).
(9) Demethylmenaquinol => Menaquinol. Demethylmenaquinol + S-Adenosyl-L-methionine <=> Menaquinol + S-Adenosyl-L-homocysteine (R09736, EC 2.1.1.163). Catalysed by demethylmenaquinone methyltransferase / 2-methoxy-6-polyprenyl-1,4-benzoquinol methylase: ubiE (CDCE8392_0377).

[Thiamine biosynthesis, prokaryotes, AIR (+ DXP/glycine) => TMP/TPP (module M00895, partly present)]
(1) Sulfur-carrier protein => Adenylyl-[sulfur-carrier protein]. Reaction R07459. No gene is listed for this step.
(2) Adenylyl-[sulfur-carrier protein] => Thiocarboxy-[sulfur-carrier protein]. Reaction R07461. No gene is listed for this step.
(3) New starting compound: Glycine => Iminoglycine. Glycine + Oxygen <=> Iminoglycine + Hydrogen peroxide (R07463, EC 1.4.3.19). Catalysed by glycine oxidase: thiO (CDCE8392_0027).
(4) 1-Deoxy-D-xylulose 5-phosphate + Iminoglycine + Thiocarboxy-[sulfur-carrier protein] => 2-[(2R,5Z)-2-Carboxy-4-methylthiazol-5(2H)-ylidene]ethyl phosphate. 1-Deoxy-D-xylulose 5-phosphate + Iminoglycine + Thiocarboxy-[sulfur-carrier protein] <=> 2-[(2R,5Z)-2-Carboxy-4-methylthiazol-5(2H)-ylidene]ethyl phosphate + Sulfur-carrier protein + 2 H2O (R10247, EC 2.8.1.10). Catalysed by thiazole synthase: thiG (CDCE8392_0028).
(5) 2-[(2R,5Z)-2-Carboxy-4-methylthiazol-5(2H)-ylidene]ethyl phosphate => 2-(2-Carboxy-4-methylthiazol-5-yl)ethyl phosphate. Reaction R09977. No gene is listed for this step.
(6) New starting compound: Aminoimidazole ribotide => 4-Amino-2-methyl-5-(phosphooxymethyl)pyrimidine. Aminoimidazole ribotide + S-Adenosyl-L-methionine <=> 4-Amino-2-methyl-5-(phosphooxymethyl)pyrimidine + 5'-Deoxyadenosine + L-Methionine + Formate + CO (R03472, EC 4.1.99.17). Catalysed by phosphomethylpyrimidine synthase: thiC (CDCE8392_0025).
(7) 4-Amino-2-methyl-5-(phosphooxymethyl)pyrimidine => 4-Amino-5-hydroxymethyl-2-methylpyrimidine diphosphate. ATP + 4-Amino-2-methyl-5-(phosphooxymethyl)pyrimidine <=> ADP + 4-Amino-5-hydroxymethyl-2-methylpyrimidine diphosphate (R04509, EC 2.7.4.7). Catalysed by hydroxymethylpyrimidine/phosphomethylpyrimidine kinase: thiD (CDCE8392_0030).
(8) 4-Amino-5-hydroxymethyl-2-methylpyrimidine diphosphate + 2-(2-Carboxy-4-methylthiazol-5-yl)ethyl phosphate => Thiamin monophosphate. 4-Amino-5-hydroxymethyl-2-methylpyrimidine diphosphate + 2-(2-Carboxy-4-methylthiazol-5-yl)ethyl phosphate <=> Thiamin monophosphate + Diphosphate + CO2 (R10712, EC 2.5.1.3). Catalysed by thiamine-phosphate pyrophosphorylase: thiE (CDCE8392_0026).
(9) Thiamin monophosphate => Thiamin diphosphate. ATP + Thiamin monophosphate <=> ADP + Thiamin diphosphate (R00617, EC 2.7.4.16). Catalysed by thiamine-monophosphate kinase: thiL (CDCE8392_1035).

[Pantothenate biosynthesis, valine/L-aspartate => pantothenate (module M00119, partly present)]
(1) L-Valine <=> 3-Methyl-2-oxobutanoic acid. L-Valine + 2-Oxoglutarate <=> 3-Methyl-2-oxobutanoic acid + L-Glutamate (R01214, EC 2.6.1.42). Catalysed by branched-chain amino acid aminotransferase: ilvE (CDCE8392_1542).
(2) 3-Methyl-2-oxobutanoic acid => 2-Dehydropantoate. 5,10-Methylenetetrahydrofolate + 3-Methyl-2-oxobutanoic acid + H2O <=> Tetrahydrofolate + 2-Dehydropantoate (R01226, EC 2.1.2.11). Catalysed by 3-methyl-2-oxobutanoate hydroxymethyltransferase: panB (CDCE8392_2248).
(3) 2-Dehydropantoate => (R)-Pantoate. (R)-Pantoate + NADP+ <=> 2-Dehydropantoate + NADPH + H+ (R02472, EC 1.1.1.169). Catalysed by 2-dehydropantoate 2-reductase: CDCE8392_0856.
(4) New starting compound: L-Aspartate => beta-Alanine. Reaction R00489. No gene is listed for this step.
(5) (R)-Pantoate + beta-Alanine => Pantothenate. ATP + (R)-Pantoate + beta-Alanine <=> AMP + Diphosphate + Pantothenate (R02473, EC 6.3.2.1). Catalysed by pantoate--beta-alanine ligase: panC1 (CDCE8392_1876), panC2 (CDCE8392_2247).

[Pyrimidine ribonucleotide biosynthesis, UMP => UDP/UTP,CDP/CTP (module M00052, partly present)]
(1) UMP <=> UDP. ATP + UMP <=> ADP + UDP (R00158, EC 2.7.4.22). Catalysed by uridylate kinase: pyrH (CDCE8392_1425).
(2) UDP <=> UTP. ATP + UDP <=> ADP + UTP (R00156, EC 2.7.4.6). Catalysed by nucleoside-diphosphate kinase: ndk.
(3) UTP => CTP. Reaction R00571 or R00573. No gene is listed for this step.
(4) CTP <=> CDP. ATP + CDP <=> ADP + CTP (R00570, EC 2.7.4.6). Catalysed by nucleoside-diphosphate kinase: ndk.

[Further reactions]
  Cobalt-sirohydrochlorin => Cobalt-factor III. Cobalt-sirohydrochlorin + S-Adenosyl-L-methionine <=> Cobalt-factor III + S-Adenosyl-L-homocysteine (R05808, EC 2.1.1.151). Catalysed by precorrin-2 C20-methyltransferase / precorrin-3B C17-methyltransferase: cobIJ.
  Cobalt-precorrin 4 => Cobalt-precorrin 5A. Cobalt-precorrin 4 + S-Adenosyl-L-methionine <=> Cobalt-precorrin 5A + S-Adenosyl-L-homocysteine (R05810, EC 2.1.1.271). Catalysed by precorrin-4/cobalt-precorrin-4 C11-methyltransferase: cobM.
  Cobalt-precorrin 6 => Cobalt-dihydro-precorrin 6. Cobalt-precorrin 6 + NADH + H+ <=> Cobalt-dihydro-precorrin 6 + NAD+ (R05812, EC 1.3.1.106). Catalysed by precorrin-6A/cobalt-precorrin-6A reductase: cobK.
  Cobalt-dihydro-precorrin 6 => Cobalt-precorrin 7. Cobalt-dihydro-precorrin 6 + S-Adenosyl-L-methionine <=> Cobalt-precorrin 7 + S-Adenosyl-L-homocysteine + CO2 (R07774, EC 2.1.1.196). Catalysed by precorrin-6B C5,15-methyltransferase / cobalt-precorrin-6B C5,C15-methyltransferase: cobL.
  Cobalt-precorrin 7 => Cobalt-precorrin 8. Cobalt-precorrin 7 + S-Adenosyl-L-methionine <=> Cobalt-precorrin 8 + S-Adenosyl-L-homocysteine (R07775, EC 2.1.1.289). Catalysed by precorrin-6B C5,15-methyltransferase / cobalt-precorrin-6B C5,C15-methyltransferase: cobL.
  Cobalt-precorrin 8 <=> Cobyrinate (R05814, EC 5.4.99.60). Catalysed by precorrin-8X/cobalt-precorrin-8 methylmutase: cobH.
  Cobyrinate => Cob(II)yrinate a,c diamide. Cobyrinate + 2 L-Glutamine + 2 ATP + 2 H2O <=> Cob(II)yrinate a,c diamide + 2 L-Glutamate + 2 ADP + 2 Orthophosphate (R05815, EC 6.3.5.11). Catalysed by cobyrinic acid a,c-diamide synthase: CDCE8392_1407.
  2-Methoxy-6-all-trans-polyprenyl-1,4-benzoquinol => 5-Methoxy-2-methyl-3-(all-trans-polyprenyl)benzene-1,4-diol. S-Adenosyl-L-methionine + 2-Methoxy-6-all-trans-polyprenyl-1,4-benzoquinol <=> S-Adenosyl-L-homocysteine + 5-Methoxy-2-methyl-3-(all-trans-polyprenyl)benzene-1,4-diol (R09737, EC 2.1.1.201). Catalysed by demethylmenaquinone methyltransferase / 2-methoxy-6-polyprenyl-1,4-benzoquinol methylase: ubiE.
  Nicotinate D-ribonucleotide => Deamino-NAD+. ATP + Nicotinate D-ribonucleotide <=> Diphosphate + Deamino-NAD+ (R03005, EC 2.7.7.18). Catalysed by nicotinate-nucleotide adenylyltransferase: nadD (CDCE8392_1671).
  Deamino-NAD+ => NAD+. ATP + Deamino-NAD+ + Ammonia <=> AMP + Diphosphate + NAD+ (R00189, EC 6.3.1.5). Catalysed by NAD+ synthase: nadE (CDCE8392_1746).
  D-Fructose 6-phosphate => D-Mannose 6-phosphate. D-Mannose 6-phosphate <=> D-Fructose 6-phosphate (R00772, EC 5.3.1.8). Catalysed by mannose-6-phosphate isomerase: manA (CDCE8392_0636).
  D-Mannose 1-phosphate => GDP-mannose. GTP + D-Mannose 1-phosphate <=> Diphosphate + GDP-mannose (R00885, EC 2.7.7.13). Catalysed by mannose-1-phosphate guanylyltransferase: CDCE8392_0630.
  D-Glucose 1-phosphate => UDP-glucose. UTP + D-Glucose 1-phosphate <=> Diphosphate + UDP-glucose (R00289, EC 2.7.7.9). Catalysed by UTP--glucose-1-phosphate uridylyltransferase: galU (CDCE8392_0774).
  UDP-glucose => UDP-glucuronate. UDP-glucose + H2O + 2 NAD+ <=> UDP-glucuronate + 2 NADH + 2 H+ (R00286, EC 1.1.1.22). Catalysed by UDPglucose 6-dehydrogenase: CDCE8392_2050.
  2-Oxo-3-hydroxy-4-phosphobutanoate <=> O-Phospho-4-hydroxy-L-threonine. O-Phospho-4-hydroxy-L-threonine + 2-Oxoglutarate <=> 2-Oxo-3-hydroxy-4-phosphobutanoate + L-Glutamate (R05085, EC 2.6.1.52). Catalysed by phosphoserine aminotransferase: serC (CDCE8392_0720).
  Pimelate => Pimeloyl-CoA. ATP + Pimelate + CoA <=> AMP + Diphosphate + Pimeloyl-CoA (R03209, EC 6.2.1.14). Catalysed by 6-carboxyhexanoate--CoA ligase: CDCE8392_1298.
  GTP => (8S)-3',8-Cyclo-7,8-dihydroguanosine 5'-triphosphate. GTP + S-Adenosyl-L-methionine + Reduced acceptor <=> (8S)-3',8-Cyclo-7,8-dihydroguanosine 5'-triphosphate + 5'-Deoxyadenosine + L-Methionine + Acceptor (R09394, EC 4.1.99.22). Catalysed by GTP 3',8-cyclase: moaA (CDCE8392_0458).
  (8S)-3',8-Cyclo-7,8-dihydroguanosine 5'-triphosphate => Precursor Z. (8S)-3',8-Cyclo-7,8-dihydroguanosine 5'-triphosphate + H2O <=> Precursor Z + Diphosphate (R11372, EC 4.6.1.17). Catalysed by cyclic pyranopterin monophosphate synthase: moaC (CDCE8392_0456).
  Adenylated molybdopterin => Molybdoenzyme molybdenum cofactor. Adenylated molybdopterin + Molybdate <=> Molybdoenzyme molybdenum cofactor + AMP + H2O (R09735, EC 2.10.1.1). Catalysed by molybdopterin molybdotransferase: moeA2 (CDCE8392_0457), moeA1 (CDCE8392_0775).
  8-Amino-7-(carboxyamino)nonanoate => Dethiobiotin. 8-Amino-7-(carboxyamino)nonanoate + ATP <=> Dethiobiotin + ADP + Orthophosphate (R12934, EC 6.3.3.3). Catalysed by dethiobiotin synthetase: bioD1, bioD.
  Fe-coproporphyrin III => Heme. Fe-coproporphyrin III + 2 S-Adenosyl-L-methionine <=> Heme + 2 CO2 + 2 5'-Deoxyadenosine + 2 L-Methionine (R12002, EC 1.3.98.6). Catalysed by AdoMet-dependent heme synthase: CDCE8392_1055.
  D-Ribose 5-phosphate + D-Glyceraldehyde 3-phosphate + L-Glutamine => Pyridoxal phosphate. D-Ribose 5-phosphate + D-Glyceraldehyde 3-phosphate + L-Glutamine <=> Pyridoxal phosphate + L-Glutamate + 3 H2O + Orthophosphate (R10089, EC 4.3.3.6). Catalysed by pyridoxal 5'-phosphate synthase pdxS subunit: pdxS (CDCE8392_0182); pyridoxal 5'-phosphate synthase pdxT subunit: pdxT (CDCE8392_0183).
  Chorismate => 4-Amino-4-deoxychorismate. Chorismate + L-Glutamine <=> 4-Amino-4-deoxychorismate + L-Glutamate (R01716, EC 2.6.1.85). Catalysed by para-aminobenzoate synthetase: pabB (CDCE8392_1685).
  4-Amino-4-deoxychorismate => 4-Aminobenzoate. 4-Amino-4-deoxychorismate <=> 4-Aminobenzoate + Pyruvate (R05553, EC 4.1.3.38). Catalysed by 4-amino-4-deoxychorismate lyase: CDCE8392_1803.
  Heme => Heme O. Heme + H2O + trans,trans-Farnesyl diphosphate <=> Heme O + Diphosphate (R07411, EC 2.5.1.141). Catalysed by heme o synthase: ctaB (CDCE8392_1204).
  Heme O => Heme A. Heme O + H2O + 2 Acceptor <=> Heme A + 2 Reduced acceptor (R07412, EC 1.17.99.9). Catalysed by heme a synthase: ctaA (CDCE8392_1203).
  GTP => 7,8-Dihydroneopterin 3'-triphosphate. GTP + H2O <=> 7,8-Dihydroneopterin 3'-triphosphate + Formate (R00424, EC 3.5.4.16). Catalysed by GTP cyclohydrolase IA: folE (CDCE8392_1884).
  4-Methyl-5-(2-phosphooxyethyl)thiazole + 4-Amino-5-hydroxymethyl-2-methylpyrimidine diphosphate => Thiamin monophosphate. 4-Amino-5-hydroxymethyl-2-methylpyrimidine diphosphate + 4-Methyl-5-(2-phosphooxyethyl)thiazole <=> Diphosphate + Thiamin monophosphate (R03223, EC 2.5.1.3). Catalysed by thiamine-phosphate pyrophosphorylase: thiE.
  NAD+ => NADP+. ATP + NAD+ <=> ADP + NADP+ (R00104, EC 2.7.1.23). Catalysed by NAD+ kinase: ppnK (CDCE8392_1082).
  Dihydrofolate <=> Folate. Dihydrofolate + NAD+ <=> Folate + NADH + H+ (R02235, EC 1.5.1.3). Catalysed by dihydrofolate reductase: CDCE8392_0736.
  Folate => Tetrahydrofolate. Tetrahydrofolate + 2 NAD+ <=> Folate + 2 NADH + 2 H+ (R00937, EC 1.5.1.3). Catalysed by dihydrofolate reductase: CDCE8392_0736.
  Tetrahydrofolate <=> THF-L-glutamate. ATP + Tetrahydrofolate + L-Glutamate <=> ADP + Orthophosphate + THF-L-glutamate (R00942, EC 6.3.2.17). Catalysed by dihydrofolate synthase / folylpolyglutamate synthase: folC.
  Folate => Tetrahydrofolate. Tetrahydrofolate + 2 NADP+ <=> Folate + 2 NADPH + 2 H+ (R00940, EC 1.5.1.3). Catalysed by dihydrofolate reductase: CDCE8392_0736.
  Dihydrofolate <=> Folate. Dihydrofolate + NADP+ <=> Folate + NADPH + H+ (R02236, EC 1.5.1.3). Catalysed by dihydrofolate reductase: CDCE8392_0736.
  4-Amino-5-hydroxymethyl-2-methylpyrimidine => 4-Amino-2-methyl-5-(phosphooxymethyl)pyrimidine. ATP + 4-Amino-5-hydroxymethyl-2-methylpyrimidine <=> ADP + 4-Amino-2-methyl-5-(phosphooxymethyl)pyrimidine (R03471, EC 2.7.1.49). Catalysed by hydroxymethylpyrimidine/phosphomethylpyrimidine kinase: thiD.
  Enzyme N6-(dihydrolipoyl)lysine <=> Enzyme N6-(lipoyl)lysine. Enzyme N6-(dihydrolipoyl)lysine + NAD+ <=> Enzyme N6-(lipoyl)lysine + NADH + H+ (R07618, EC 1.8.1.4). Catalysed by dihydrolipoyl dehydrogenase: lpd (CDCE8392_0318).
  Pyridoxal <=> Pyridoxal phosphate. ATP + Pyridoxal <=> ADP + Pyridoxal phosphate (R00174, EC 2.7.1.35). Catalysed by pyridoxine kinase: CDCE8392_1611.
  L-Methionine => S-Adenosyl-L-methionine. Orthophosphate + Diphosphate + S-Adenosyl-L-methionine <=> ATP + L-Methionine + H2O (R00177, EC 2.5.1.6). Catalysed by S-adenosylmethionine synthetase: metK (CDCE8392_1228).
  Nicotinamide => Nicotinate. Nicotinamide + H2O <=> Nicotinate + Ammonia (R01268, EC 3.5.1.19). Catalysed by nicotinamidase/pyrazinamidase: CDCE8392_1712.
  Nicotinate => Nicotinate D-ribonucleotide. Nicotinate D-ribonucleotide + Diphosphate + ADP + Orthophosphate <=> Nicotinate + 5-Phospho-alpha-D-ribose 1-diphosphate + ATP + H2O + H+ (R01724, EC 6.3.4.21). Catalysed by nicotinate phosphoribosyltransferase: CDCE8392_1730.
  Cob(I)alamin => Cobamide coenzyme. ATP + Cob(I)alamin <=> Triphosphate + Cobamide coenzyme (R01492, EC 2.5.1.17). Catalysed by cob(I)alamin adenosyltransferase: CDCE8392_1761; cob(I)alamin adenosyltransferase: CDCE8392_1408.
  Pyridoxine <=> Pyridoxine phosphate. ATP + Pyridoxine <=> ADP + Pyridoxine phosphate (R01909, EC 2.7.1.35). Catalysed by pyridoxine kinase: CDCE8392_1611.
  L-Cysteine => [Enzyme]-S-sulfanylcysteine. [Enzyme]-cysteine + L-Cysteine <=> [Enzyme]-S-sulfanylcysteine + L-Alanine (R07460, EC 2.8.1.7). Catalysed by cysteine desulfurase: iscS (CDCE8392_0978).
  7,8-Dihydrobiopterin => Tetrahydrobiopterin. Tetrahydrobiopterin + NADP+ <=> 7,8-Dihydrobiopterin + NADPH + H+ (R11765, EC 1.5.1.3). Catalysed by dihydrofolate reductase: CDCE8392_0736.
  THF-polyglutamate <=> THF-polyglutamate. ATP + THF-polyglutamate(n) + L-Glutamate <=> ADP + Orthophosphate + THF-polyglutamate(n+1) (R04241, EC 6.3.2.17). Catalysed by dihydrofolate synthase / folylpolyglutamate synthase: folC.

[Modules complete in this genome]
  Adenine ribonucleotide biosynthesis, IMP => ADP,ATP (M00049)
  C1-unit interconversion, prokaryotes (M00140)
  Coenzyme A biosynthesis, pantothenate => CoA (M00120)
  Cobalamin biosynthesis, cobyrinate a,c-diamide => cobalamin (M00122)
  Biotin biosynthesis, pimeloyl-ACP/CoA => biotin (M00123)
  Biotin biosynthesis, BioW pathway, pimelate => pimeloyl-CoA => biotin (M00577)
  Lipoic acid biosynthesis, plants and bacteria, octanoyl-ACP => dihydrolipoyl-E2/H (M00881)
  Heme biosynthesis, bacteria, glutamyl-tRNA => coproporphyrin III => heme (M00926)
  Pyridoxal phosphate biosynthesis, R5P + glyceraldehyde-3P + glutamine => pyridoxal-P (M00916)
